A KEGG organism pathway
Organism: Calothrix sp. NIES-3974 (Prokaryotes > Bacteria > Cyanobacteriota > Calothrix)
Genes are placed on KEGG's reference pathway by orthology. The organism may not use every step.

Reactions
* Hexadecanoic acid <=> Palmitoyl-CoA. ATP + Hexadecanoic acid + CoA <=> AMP + Palmitoyl-CoA + Diphosphate (R01280, EC 6.2.1.3). Catalysed by long-chain-fatty-acid---CoA ligase: NIES3974_38070.
* Primary alcohol <=> Aldehyde. Primary alcohol + NAD+ <=> Aldehyde + NADH + H+ (R00623, EC 1.1.1.1). Catalysed by S-(hydroxymethyl)glutathione dehydrogenase / alcohol dehydrogenase: NIES3974_04890; acetaldehyde dehydrogenase / alcohol dehydrogenase: NIES3974_05410.
* Aldehyde <=> Fatty acid. Aldehyde + NAD+ + H2O <=> Fatty acid + NADH + H+ (R00631, EC 1.2.1.3). Catalysed by aldehyde dehydrogenase (NAD+): NIES3974_48330.

Name of this pathway: Fatty acid degradation - Calothrix sp. NIES-3974
KEGG pathway cals00071
Class: Metabolism > Lipid metabolism

Modules complete in this genome
* beta-Oxidation, acyl-CoA synthesis (M00086)
